A KEGG organism pathway
Organism: Gracilibacillus caseinilyticus (Prokaryotes > Bacteria > Bacilli > Gracilibacillus) (part 2 of 2)
Derived from the reference map by orthology, which does not show that the pathway is active here.

Further reactions:
  cis-beta-D-Glucosyl-2-hydroxycinnamate <=> cis-2-Hydroxycinnamate. cis-beta-D-Glucosyl-2-hydroxycinnamate + H2O <=> cis-2-Hydroxycinnamate + D-Glucose (R04998, EC 3.2.1.21). Catalysed by beta-glucosidase: MUN88_13715, MUN88_20450; beta-glucosidase: MUN88_20830.
  Acetaldehyde <=> Acetate. Acetaldehyde + NADP+ + H2O <=> Acetate + NADPH + H+ (R00711, EC 1.2.1.-). Catalysed by aldehyde dehydrogenase: MUN88_06780.
  Malonyl-CoA <=> Dodecanoyl-[acyl-carrier protein]. Malonyl-CoA + Acetyl-CoA <=> Dodecanoyl-[acyl-carrier protein] (R11671). Catalysed by 3-oxoacyl-[acyl-carrier protein] reductase: MUN88_06755, MUN88_13805, MUN88_17430, fabG (MUN88_17915), MUN88_20165; enoyl-[acyl-carrier protein] reductase I: fabI (MUN88_01825); [acyl-carrier-protein] S-malonyltransferase: fabD.
  L-Aspartate <=> Oxaloacetate. L-Aspartate + 2-Oxoglutarate <=> Oxaloacetate + L-Glutamate (R00355, EC 2.6.1.1). Catalysed by aspartate aminotransferase: MUN88_16305.
  Phosphoenolpyruvate + Glycerone <=> Pyruvate + Glycerone phosphate (R01012, EC 2.7.1.121). Catalysed by phosphoenolpyruvate---glycerone phosphotransferase subunit DhaK: dhaK (MUN88_20645).
  Heptaprenylglycerol <=> Diacetylheptaprenylglycerol. Heptaprenylglycerol + 2 Acetyl-CoA <=> Diacetylheptaprenylglycerol + 2 CoA (R12701, EC 2.3.1.-). Catalysed by heptaprenylglycerol acetyltransferase: MUN88_19840.
  Pyruvate <=> Phosphoenolpyruvate. ATP + Pyruvate <=> ADP + Phosphoenolpyruvate (R00200, EC 2.7.1.40). Catalysed by pyruvate kinase: pyk (MUN88_13890).
  Pyruvate <=> Acetyl-CoA. Pyruvate + CoA + NAD+ <=> Acetyl-CoA + CO2 + NADH + H+ (R00209, EC 1.2.1.104). Catalysed by pyruvate dehydrogenase E1 component subunit alpha: pdhA (MUN88_18430); pyruvate dehydrogenase E1 component subunit beta: MUN88_18425; dihydrolipoyl dehydrogenase: lpdA; pyruvate dehydrogenase E2 component (dihydrolipoyllysine-residue acetyltransferase): MUN88_18420.
  Dopamine <=> 3,4-Dihydroxyphenylacetaldehyde. Dopamine + H2O + Oxygen <=> 3,4-Dihydroxyphenylacetaldehyde + Ammonia + Hydrogen peroxide (R04300, EC 1.4.3.21). Catalysed by primary-amine oxidase: MUN88_10975.
  L-Tyrosine <=> 3-(4-Hydroxyphenyl)pyruvate. L-Tyrosine + 2-Oxoglutarate <=> 3-(4-Hydroxyphenyl)pyruvate + L-Glutamate (R00734, EC 2.6.1.1, 2.6.1.9). Catalysed by aspartate aminotransferase: MUN88_16305; histidinol-phosphate aminotransferase: hisC.
  Dimethylallyl diphosphate <=> tRNA containing 6-isopentenyladenosine. Dimethylallyl diphosphate + tRNA adenine <=> Diphosphate + tRNA containing 6-isopentenyladenosine (R01122, EC 2.5.1.75). Catalysed by tRNA dimethylallyltransferase: miaA (MUN88_17350).
  Dimethylallyl diphosphate <=> 1-Hydroxy-2-methyl-2-butenyl 4-diphosphate. Dimethylallyl diphosphate + 2 Oxidized ferredoxin + H2O <=> 1-Hydroxy-2-methyl-2-butenyl 4-diphosphate + 2 Reduced ferredoxin + 2 H+ (R08210, EC 1.17.7.4). Catalysed by 4-hydroxy-3-methylbut-2-en-1-yl diphosphate reductase: MUN88_15320.
  Menaquinone <=> Menaquinol. Menaquinone + H+ + NADH <=> Menaquinol + NAD+ (R02964, EC 1.6.5.2). Catalysed by NAD(P)H dehydrogenase (quinone): MUN88_01175; NAD(P)H dehydrogenase (quinone): wrbA (MUN88_13060), wrbA (MUN88_19595).
  Isochorismate <=> (2S,3S)-2,3-Dihydro-2,3-dihydroxybenzoate. Isochorismate + H2O <=> (2S,3S)-2,3-Dihydro-2,3-dihydroxybenzoate + Pyruvate (R03037, EC 3.3.2.1). Catalysed by bifunctional isochorismate lyase / aryl carrier protein: MUN88_00450.
  (2S,3S)-2,3-Dihydro-2,3-dihydroxybenzoate <=> 2,3-Dihydroxybenzoate. (2S,3S)-2,3-Dihydro-2,3-dihydroxybenzoate + NAD+ <=> 2,3-Dihydroxybenzoate + NADH + H+ (R01505, EC 1.3.1.28). Catalysed by 2,3-dihydro-2,3-dihydroxybenzoate dehydrogenase: dhbA (MUN88_00465).
  2,3-Dihydroxybenzoate <=> Enterochelin. 6 ATP + 3 2,3-Dihydroxybenzoate + 3 L-Serine <=> Enterochelin + 6 AMP + 6 Diphosphate (R07644, EC 6.3.2.14). Catalysed by bifunctional isochorismate lyase / aryl carrier protein: MUN88_00450; 2,3-dihydroxybenzoate---[aryl-carrier protein] ligase: MUN88_00455.
  Phylloquinol <=> Phylloquinone. Phylloquinone + NADH + H+ <=> Phylloquinol + NAD+ (R03816, EC 1.6.5.2). Catalysed by NAD(P)H dehydrogenase (quinone): MUN88_01175; NAD(P)H dehydrogenase (quinone): wrbA.
  L-Valine <=> 3-Methyl-2-oxobutanoic acid. L-Valine + H2O + NAD+ <=> 3-Methyl-2-oxobutanoic acid + Ammonia + NADH + H+ (R01434, EC 1.4.1.9). Catalysed by leucine dehydrogenase: bcd (MUN88_02810).
  L-Isoleucine <=> (S)-3-Methyl-2-oxopentanoic acid. L-Isoleucine + NAD+ + H2O <=> (S)-3-Methyl-2-oxopentanoic acid + Ammonia + NADH + H+ (R02196, EC 1.4.1.9). Catalysed by leucine dehydrogenase: bcd.
  2-Oxoglutarate <=> Succinyl-CoA. 2-Oxoglutarate + CoA + NAD+ <=> Succinyl-CoA + CO2 + NADH + H+ (R08549, EC 1.2.1.105). Catalysed by 2-oxoglutarate dehydrogenase E1 component: MUN88_11525; dihydrolipoyl dehydrogenase: lpdA; 2-oxoglutarate dehydrogenase E2 component (dihydrolipoamide succinyltransferase): odhB (MUN88_11530).
  L-Glutamate <=> 2-Oxoglutarate. 2 L-Glutamate + NADP+ <=> L-Glutamine + 2-Oxoglutarate + NADPH + H+ (R00114, EC 1.4.1.13). Catalysed by glutamate synthase (NADPH) large chain: gltB (MUN88_16855); glutamate synthase (NADPH) small chain: MUN88_16850.
  L-Glutamate <=> L-Glutamyl 5-phosphate. ATP + L-Glutamate <=> ADP + L-Glutamyl 5-phosphate (R00239, EC 2.7.2.11). Catalysed by glutamate 5-kinase: proB (MUN88_16835).
  L-Glutamate <=> N-Acetyl-L-glutamate. Acetyl-CoA + L-Glutamate <=> CoA + N-Acetyl-L-glutamate (R00259, EC 2.3.1.1). Catalysed by glutamate N-acetyltransferase / amino-acid N-acetyltransferase: argJ (MUN88_08105).
  N-Acetyl-L-glutamate <=> N-Acetyl-L-glutamate 5-phosphate. ATP + N-Acetyl-L-glutamate <=> ADP + N-Acetyl-L-glutamate 5-phosphate (R02649, EC 2.7.2.8). Catalysed by acetylglutamate kinase: MUN88_07015, argB (MUN88_08110).
  L-Glutamate + L-Aspartate 4-semialdehyde <=> 2-Oxoglutarate + L-2,4-Diaminobutanoate (R06977, EC 2.6.1.76). Catalysed by diaminobutyrate-2-oxoglutarate transaminase: ectB (MUN88_03460).
  Uroporphyrinogen I <=> Coproporphyrinogen I. Uroporphyrinogen I <=> Coproporphyrinogen I + 4 CO2 (R04972, EC 4.1.1.37). Catalysed by uroporphyrinogen decarboxylase: hemE.
  Coproporphyrinogen III <=> Coproporphyrin III. Coproporphyrinogen III + 3 Oxygen <=> Coproporphyrin III + 3 Hydrogen peroxide (R04178, EC 1.3.3.15). Catalysed by protoporphyrinogen/coproporphyrinogen III oxidase: hemY.
  Heme <=> Heme O. Heme + H2O + trans,trans-Farnesyl diphosphate <=> Heme O + Diphosphate (R07411, EC 2.5.1.141). Catalysed by heme o synthase: cyoE (MUN88_11290), cyoE (MUN88_18340).
  Heme O <=> Heme A. Heme O + H2O + 2 Acceptor <=> Heme A + 2 Reduced acceptor (R07412, EC 1.17.99.9). Catalysed by heme a synthase: MUN88_18345.
  3-Phospho-D-glycerate <=> 3-Phospho-D-glyceroyl phosphate. ATP + 3-Phospho-D-glycerate <=> ADP + 3-Phospho-D-glyceroyl phosphate (R01512, EC 2.7.2.3). Catalysed by phosphoglycerate kinase: MUN88_19715.
  3-Phospho-D-glycerate <=> 3-Phosphonooxypyruvate. 3-Phospho-D-glycerate + NAD+ <=> 3-Phosphonooxypyruvate + NADH + H+ (R01513, EC 1.1.1.95). Catalysed by D-3-phosphoglycerate dehydrogenase / 2-oxoglutarate reductase: serA (MUN88_05780).
  L-Serine <=> Pyruvate. L-Serine <=> Pyruvate + Ammonia (R00220, EC 4.3.1.17, 4.3.1.19). Catalysed by L-serine dehydratase: MUN88_04425, sdaAA (MUN88_04430); threonine dehydratase: ilvA (MUN88_16805).
  L-Serine <=> O-Phospho-L-serine. O-Phospho-L-serine + H2O <=> L-Serine + Orthophosphate (R00582, EC 3.1.3.3). Catalysed by phosphoserine phosphatase: MUN88_05785.
  O-Phospho-L-serine <=> 3-Phosphonooxypyruvate. O-Phospho-L-serine + 2-Oxoglutarate <=> 3-Phosphonooxypyruvate + L-Glutamate (R04173, EC 2.6.1.52). Catalysed by phosphoserine aminotransferase: serC (MUN88_07715).
  L-Cystathionine <=> L-Cysteine. L-Cystathionine + H2O <=> L-Cysteine + Ammonia + 2-Oxobutanoate (R01001, EC 4.4.1.1). Catalysed by cystathionine gamma-lyase / homocysteine desulfhydrase: MUN88_11630.
  L-Cystathionine <=> L-Homocysteine. L-Cystathionine + H2O <=> L-Homocysteine + Ammonia + Pyruvate (R01286, EC 4.4.1.13). Catalysed by cysteine-S-conjugate beta-lyase: MUN88_13395; cysteine-S-conjugate beta-lyase: MUN88_18970.
  L-Homocysteine <=> L-Methionine. 5-Methyltetrahydrofolate + L-Homocysteine <=> Tetrahydrofolate + L-Methionine (R00946, EC 2.1.1.13). Catalysed by methionine synthase / methylenetetrahydrofolate reductase (NADH): MUN88_08635.
  2-(2'-Methylthio)ethylmalic acid <=> 3-(2'-Methylthio)ethylmalic acid (R08620, EC 4.2.1.170). Catalysed by 3-isopropylmalate/(R)-2-methylmalate dehydratase large subunit: leuC.
  2-Oxo-5-methylthiopentanoic acid <=> Homomethionine. 2-Oxo-5-methylthiopentanoic acid + L-Amino acid <=> Homomethionine + 2-Oxo acid (R08622, EC 2.6.1.-). Catalysed by branched-chain amino acid aminotransferase: MUN88_16840.
  L-Homocysteine <=> L-Methionine. 5-Methyltetrahydropteroyltri-L-glutamate + L-Homocysteine <=> Tetrahydropteroyltri-L-glutamate + L-Methionine (R04405, EC 2.1.1.14). Catalysed by 5-methyltetrahydropteroyltriglutamate--homocysteine methyltransferase: metE (MUN88_08630).
  D-Glycerate <=> 2-Phospho-D-glycerate. D-Glycerate + ATP <=> 2-Phospho-D-glycerate + ADP (R08572, EC 2.7.1.165). Catalysed by glycerate 2-kinase: MUN88_20680.
  2-Phospho-D-glycerate <=> Phosphoenolpyruvate. 2-Phospho-D-glycerate <=> Phosphoenolpyruvate + H2O (R00658, EC 4.2.1.11). Catalysed by enolase 1/2/3: eno (MUN88_19700).
  2-Phospho-D-glycerate <=> 3-Phospho-D-glycerate (R01518, EC 5.4.2.11, 5.4.2.12). Catalysed by 2,3-bisphosphoglycerate-dependent phosphoglycerate mutase: MUN88_12130, MUN88_16465, MUN88_21540; 2,3-bisphosphoglycerate-independent phosphoglycerate mutase: gpmI (MUN88_19705).
  Ammonia <=> L-Glutamine. L-Glutamine + H2O <=> L-Glutamate + Ammonia (R00256, EC 3.5.1.2, 6.3.5.5). Catalysed by carbamoyl-phosphate synthase large subunit: carB; carbamoyl-phosphate synthase small subunit: MUN88_03330, MUN88_18055; phosphoribosylformylglycinamidine synthase subunit PurQ / glutaminase: purQ (MUN88_02390).
  L-Proline <=> (S)-1-Pyrroline-5-carboxylate. L-Proline + NAD+ <=> (S)-1-Pyrroline-5-carboxylate + NADH + H+ (R01248, EC 1.5.1.2). Catalysed by pyrroline-5-carboxylate reductase: proC (MUN88_05620).
  L-Proline <=> (S)-1-Pyrroline-5-carboxylate. L-Proline + NADP+ <=> (S)-1-Pyrroline-5-carboxylate + NADPH + H+ (R01251, EC 1.5.1.2). Catalysed by pyrroline-5-carboxylate reductase: proC.
  ATP + Glycerol <=> ADP + sn-Glycerol 3-phosphate (R00847, EC 2.7.1.30). Catalysed by glycerol kinase: glpK (MUN88_20655).
  Links D-Glyceraldehyde and D-Glycerate. D-Glyceraldehyde + NAD+ + H2O <=> D-Glycerate + NADH + H+ (R01752, EC 1.2.1.3). Catalysed by aldehyde dehydrogenase (NAD+): MUN88_10580, MUN88_18845.
  Phosphatidate <=> CDP-diacylglycerol. CTP + Phosphatidate <=> Diphosphate + CDP-diacylglycerol (R01799, EC 2.7.7.41). Catalysed by phosphatidate cytidylyltransferase: MUN88_12935, MUN88_17580.
  Phosphatidate <=> 1-Acyl-sn-glycerol 3-phosphate. Phosphatidate + CoA <=> 1-Acyl-sn-glycerol 3-phosphate + Acyl-CoA (R02241, EC 2.3.1.51). Catalysed by 1-acyl-sn-glycerol-3-phosphate acyltransferase: MUN88_16080.
  1,2-Diacyl-sn-glycerol <=> Phosphatidate. ATP + 1,2-Diacyl-sn-glycerol <=> ADP + Phosphatidate (R02240, EC 2.7.1.107). Catalysed by diacylglycerol kinase (ATP): MUN88_02145.
  ADP <=> ATP. ATP + NDP <=> ADP + Nucleoside triphosphate (R00331, EC 2.7.4.6). Catalysed by nucleoside-diphosphate kinase: ndk (MUN88_16155).
  L-Ornithine <=> L-Glutamate 5-semialdehyde. L-Ornithine + 2-Oxoglutarate <=> L-Glutamate 5-semialdehyde + L-Glutamate (R00667, EC 2.6.1.13). Catalysed by ornithine--oxo-acid transaminase: MUN88_00510.
  L-Glutamate 5-semialdehyde <=> L-Glutamyl 5-phosphate. L-Glutamate 5-semialdehyde + Orthophosphate + NADP+ <=> L-Glutamyl 5-phosphate + NADPH + H+ (R03313, EC 1.2.1.41). Catalysed by glutamate-5-semialdehyde dehydrogenase: MUN88_16830.
  N-Acetyl-L-glutamate 5-semialdehyde <=> N-Acetyl-L-glutamate 5-phosphate. N-Acetyl-L-glutamate 5-semialdehyde + Orthophosphate + NADP+ <=> N-Acetyl-L-glutamate 5-phosphate + NADPH + H+ (R03443, EC 1.2.1.38). Catalysed by N-acetyl-gamma-glutamyl-phosphate reductase: argC (MUN88_07010), argC (MUN88_08100).
  N-Methylputrescine <=> 1-Methylpyrrolinium. N-Methylputrescine + Oxygen + H+ <=> 1-Methylpyrrolinium + Hydrogen peroxide + Ammonia (R04027, EC 1.4.3.21). Catalysed by primary-amine oxidase: MUN88_10975.
  S-Adenosylmethioninamine + Putrescine <=> Spermidine. S-Adenosylmethioninamine + Putrescine <=> 5'-Methylthioadenosine + Spermidine (R01920, EC 2.5.1.16). Catalysed by spermidine synthase: speE (MUN88_09275), MUN88_13830.
  sn-Glycerol 3-phosphate <=> Glycerone phosphate. sn-Glycerol 3-phosphate + NAD+ <=> Glycerone phosphate + NADH + H+ (R00842, EC 1.1.1.94). Catalysed by glycerol-3-phosphate dehydrogenase (NAD(P)+): MUN88_16110.
  sn-Glycerol 3-phosphate <=> Glycerone phosphate. sn-Glycerol 3-phosphate + NADP+ <=> Glycerone phosphate + NADPH + H+ (R00844, EC 1.1.1.94). Catalysed by glycerol-3-phosphate dehydrogenase (NAD(P)+): MUN88_16110.
  sn-Glycerol 3-phosphate <=> Glycerone phosphate. sn-Glycerol 3-phosphate + FAD <=> Glycerone phosphate + FADH2 (R00848, EC 1.1.5.3). Catalysed by glycerol-3-phosphate dehydrogenase: MUN88_20650.
  sn-Glycerol 3-phosphate <=> 1-Acyl-sn-glycerol 3-phosphate. Acyl phosphate + sn-Glycerol 3-phosphate <=> 1-Acyl-sn-glycerol 3-phosphate + Orthophosphate (R12241, EC 2.3.1.275). Catalysed by acyl phosphate:glycerol-3-phosphate acyltransferase: plsY (MUN88_16935).
  D-Ribulose 5-phosphate <=> D-Xylulose 5-phosphate (R01529, EC 5.1.3.1). Catalysed by ribulose-phosphate 3-epimerase: rpe (MUN88_17960).
  2-Polyprenyl-6-methoxy-1,4-benzoquinone <=> 2-Polyprenyl-3-methyl-6-methoxy-1,4-benzoquinone. 2-Polyprenyl-6-methoxy-1,4-benzoquinone + S-Adenosyl-L-methionine <=> 2-Polyprenyl-3-methyl-6-methoxy-1,4-benzoquinone + S-Adenosyl-L-homocysteine (R08774). Catalysed by demethylmenaquinone methyltransferase / 2-methoxy-6-polyprenyl-1,4-benzoquinol methylase: MUN88_16145.
  D-Fructose 6-phosphate <=> D-Fructose 1,6-bisphosphate. ATP + D-Fructose 6-phosphate <=> ADP + D-Fructose 1,6-bisphosphate (R00756, EC 2.7.1.11). Catalysed by 6-phosphofructokinase 1: MUN88_06465, pfkA (MUN88_13885).
  D-Fructose 1,6-bisphosphate <=> Glycerone phosphate + D-Glyceraldehyde 3-phosphate (R01068, EC 4.1.2.13). Catalysed by fructose-bisphosphate aldolase, class II: MUN88_06485, fba (MUN88_09325).
  D-Glyceraldehyde 3-phosphate <=> Glycerone phosphate (R01015, EC 5.3.1.1). Catalysed by triosephosphate isomerase (TIM): tpiA (MUN88_19710).
  D-Glyceraldehyde 3-phosphate <=> 3-Phospho-D-glyceroyl phosphate. D-Glyceraldehyde 3-phosphate + Orthophosphate + NAD+ <=> 3-Phospho-D-glyceroyl phosphate + NADH + H+ (R01061, EC 1.2.1.12). Catalysed by glyceraldehyde 3-phosphate dehydrogenase (phosphorylating): gap (MUN88_19720).
  D-Glyceraldehyde 3-phosphate + D-Fructose 6-phosphate <=> D-Erythrose 4-phosphate + D-Xylulose 5-phosphate. D-Fructose 6-phosphate + D-Glyceraldehyde 3-phosphate <=> D-Erythrose 4-phosphate + D-Xylulose 5-phosphate (R01067, EC 2.2.1.1). Catalysed by transketolase: MUN88_07025, tkt (MUN88_17295).
  D-Glyceraldehyde 3-phosphate + Sedoheptulose 7-phosphate <=> D-Xylulose 5-phosphate + D-Ribose 5-phosphate. Sedoheptulose 7-phosphate + D-Glyceraldehyde 3-phosphate <=> D-Ribose 5-phosphate + D-Xylulose 5-phosphate (R01641, EC 2.2.1.1). Catalysed by transketolase: MUN88_07025, tkt.
  D-Ribose 5-phosphate <=> 5-Phospho-alpha-D-ribose 1-diphosphate. ATP + D-Ribose 5-phosphate <=> AMP + 5-Phospho-alpha-D-ribose 1-diphosphate (R01049, EC 2.7.6.1). Catalysed by ribose-phosphate pyrophosphokinase: MUN88_05395, MUN88_20685.
  D-Ribose 5-phosphate <=> D-Ribulose 5-phosphate (R01056, EC 5.3.1.6). Catalysed by ribose 5-phosphate isomerase A: rpiA (MUN88_00420); ribose 5-phosphate isomerase B: rpiB (MUN88_09395).
  D-Fructose 6-phosphate <=> D-Fructose 1,6-bisphosphate. D-Fructose 1,6-bisphosphate + H2O <=> D-Fructose 6-phosphate + Orthophosphate (R00762, EC 3.1.3.11). Catalysed by fructose-1,6-bisphosphatase III: MUN88_07235.
  2-Amino-3,7-dideoxy-D-threo-hept-6-ulosonic acid <=> 3-Dehydroquinate. 2-Amino-3,7-dideoxy-D-threo-hept-6-ulosonic acid + H2O + NAD+ <=> 3-Dehydroquinate + Ammonia + NADH + H+ (R08569, EC 1.4.1.24). Catalysed by 3-dehydroquinate synthase II: MUN88_08725.
  2-Oxoadipate <=> Glutaryl-CoA. 2-Oxoadipate + CoA + NAD+ <=> Glutaryl-CoA + CO2 + NADH + H+ (R01933, EC 1.2.1.-). Catalysed by dihydrolipoyl dehydrogenase: lpdA; 2-oxoglutarate dehydrogenase E2 component (dihydrolipoamide succinyltransferase): odhB.
  Deacetylcephalosporin C <=> Cephalosporin C. Cephalosporin C + H2O <=> Deacetylcephalosporin C + Acetate (R03062, EC 3.1.1.41). Catalysed by cephalosporin-C deacetylase: MUN88_20835.
  Indole <=> L-Tryptophan. L-Serine + Indole <=> L-Tryptophan + H2O (R00674, EC 4.2.1.20). Catalysed by tryptophan synthase alpha chain: trpA; tryptophan synthase beta chain: trpB.
  S-Adenosyl-L-methionine <=> S-Adenosylmethioninamine. S-Adenosyl-L-methionine + H+ <=> S-Adenosylmethioninamine + CO2 (R00178, EC 4.1.1.50). Catalysed by S-adenosylmethionine decarboxylase: speD (MUN88_13960).
  2,3,4,5-Tetrahydrodipicolinate <=> N-Acetyl-L-2-amino-6-oxopimelate. 2,3,4,5-Tetrahydrodipicolinate + Acetyl-CoA + H2O <=> N-Acetyl-L-2-amino-6-oxopimelate + CoA (R04364, EC 2.3.1.89). Catalysed by tetrahydrodipicolinate N-acetyltransferase: dapD (MUN88_18485).
  L-Arginine <=> Agmatine. L-Arginine <=> Agmatine + CO2 (R00566, EC 4.1.1.19). Catalysed by arginine decarboxylase: MUN88_18405.
  Agmatine <=> Putrescine. Agmatine + H2O <=> Putrescine + Urea (R01157, EC 3.5.3.11). Catalysed by agmatinase: speB (MUN88_09280).
  Prephenate <=> 3-(4-Hydroxyphenyl)pyruvate. Prephenate + NAD+ <=> 3-(4-Hydroxyphenyl)pyruvate + CO2 + NADH + H+ (R01728, EC 1.3.1.12). Catalysed by prephenate dehydrogenase: MUN88_16185.
  Isocitrate <=> Oxalosuccinate. Isocitrate + NADP+ <=> Oxalosuccinate + NADPH + H+ (R01899, EC 1.1.1.42). Catalysed by isocitrate dehydrogenase: icd (MUN88_13915).
  Oxalosuccinate <=> 2-Oxoglutarate. Oxalosuccinate <=> 2-Oxoglutarate + CO2 (R00268, EC 1.1.1.42). Catalysed by isocitrate dehydrogenase: icd.
  (S)-Malate <=> Oxaloacetate. (S)-Malate + Quinone <=> Oxaloacetate + Hydroquinone (R00361, EC 1.1.5.4). Catalysed by malate dehydrogenase (quinone): MUN88_12860.
  (S)-Malate <=> Fumarate. (S)-Malate <=> Fumarate + H2O (R01082, EC 4.2.1.2). Catalysed by fumarate hydratase, class II: fumC (MUN88_11820).
  D-Glucose 1-phosphate <=> alpha-D-Glucose 6-phosphate (R00959, EC 5.4.2.2). Catalysed by phosphoglucomutase: MUN88_09110.
  alpha-D-Glucose 6-phosphate <=> beta-D-Glucose 6-phosphate (R02739, EC 5.3.1.9). Catalysed by glucose-6-phosphate isomerase: MUN88_18955.
  beta-D-Glucose 6-phosphate <=> D-Glucono-1,5-lactone 6-phosphate. beta-D-Glucose 6-phosphate + NADP+ <=> D-Glucono-1,5-lactone 6-phosphate + NADPH + H+ (R02736, EC 1.1.1.363, 1.1.1.49). Catalysed by glucose-6-phosphate 1-dehydrogenase: zwf (MUN88_01705).
  D-Glucono-1,5-lactone 6-phosphate <=> 6-Phospho-D-gluconate. D-Glucono-1,5-lactone 6-phosphate + H2O <=> 6-Phospho-D-gluconate (R02035, EC 3.1.1.31). Catalysed by 6-phosphogluconolactonase: MUN88_11450, MUN88_18685.
  6-Phospho-D-gluconate <=> D-Ribulose 5-phosphate. 6-Phospho-D-gluconate + NADP+ <=> D-Ribulose 5-phosphate + CO2 + NADPH + H+ (R01528, EC 1.1.1.44). Catalysed by 6-phosphogluconate dehydrogenase: gndA (MUN88_01715), gnd (MUN88_03970).
  6-Phospho-D-gluconate <=> D-Ribulose 5-phosphate. 6-Phospho-D-gluconate + NAD+ <=> D-Ribulose 5-phosphate + CO2 + NADH + H+ (R10221, EC 1.1.1.343). Catalysed by 6-phosphogluconate dehydrogenase: gndA, gnd.
  beta-D-Glucose 6-phosphate <=> D-Glucono-1,5-lactone 6-phosphate. beta-D-Glucose 6-phosphate + NAD+ <=> D-Glucono-1,5-lactone 6-phosphate + NADH + H+ (R10907, EC 1.1.1.363). Catalysed by glucose-6-phosphate 1-dehydrogenase: zwf.
  alpha-D-Glucose 6-phosphate <=> beta-D-Fructose 6-phosphate (R02740, EC 5.3.1.9). Catalysed by glucose-6-phosphate isomerase: MUN88_18955.
  alpha-D-Glucose 6-phosphate <=> D-Fructose 6-phosphate (R13199, EC 5.3.1.9). Catalysed by glucose-6-phosphate isomerase: MUN88_18955.
  D-Glucose 1-phosphate <=> D-Glucose 6-phosphate (R08639, EC 5.4.2.2). Catalysed by phosphoglucomutase: MUN88_09110.
  D-Glucose 6-phosphate <=> D-Glucose. ATP + D-Glucose <=> ADP + D-Glucose 6-phosphate (R00299, EC 2.7.1.2). Catalysed by glucokinase: MUN88_15475.
  D-Gluconic acid <=> 6-Phospho-D-gluconate. ATP + D-Gluconic acid <=> ADP + 6-Phospho-D-gluconate (R01737, EC 2.7.1.12). Catalysed by gluconokinase: MUN88_21110.
  D-Glucose 6-phosphate <=> D-Fructose 6-phosphate (R00771, EC 5.3.1.9). Catalysed by glucose-6-phosphate isomerase: MUN88_18955.
  1D-myo-Inositol 3-phosphate <=> myo-Inositol. 1D-myo-Inositol 3-phosphate + H2O <=> myo-Inositol + Orthophosphate (R01187, EC 3.1.3.25). Catalysed by myo-inositol-1(or 4)-monophosphatase: MUN88_18390.
  Starch <=> D-Glucose 1-phosphate. Starch + Orthophosphate <=> Amylose + D-Glucose 1-phosphate (R02111, EC 2.4.1.1). Catalysed by glycogen phosphorylase: MUN88_14420; pullulanase: pulA (MUN88_14445).
  L-Homoserine <=> O-Succinyl-L-homoserine. Succinyl-CoA + L-Homoserine <=> CoA + O-Succinyl-L-homoserine (R01777, EC 2.3.1.46). Catalysed by homoserine O-succinyltransferase/O-acetyltransferase: metA (MUN88_03615).
  O-Succinyl-L-homoserine <=> Succinate + L-Cystathionine. O-Succinyl-L-homoserine + L-Cysteine <=> L-Cystathionine + Succinate (R03260, EC 2.5.1.48). Catalysed by cystathionine gamma-synthase: MUN88_13400.
  Succinate <=> Succinyl-CoA. ATP + Succinate + CoA <=> ADP + Orthophosphate + Succinyl-CoA (R00405, EC 6.2.1.5). Catalysed by succinyl-CoA synthetase alpha subunit: sucD (MUN88_17815); succinyl-CoA synthetase beta subunit: sucC (MUN88_17820).
  Succinate <=> Fumarate. Quinone + Succinate <=> Hydroquinone + Fumarate (R02164, EC 1.3.5.1). Catalysed by succinate dehydrogenase flavoprotein subunit: sdhA (MUN88_14110); succinate dehydrogenase iron-sulfur subunit: sdhB (MUN88_14115); succinate dehydrogenase cytochrome b subunit: MUN88_14105.
  L-Threonine <=> 2-Oxobutanoate. L-Threonine <=> 2-Oxobutanoate + Ammonia (R00996, EC 4.3.1.19). Catalysed by threonine dehydratase: ilvA.
  Penicillin <=> Penicilloic acid. Penicillin + H2O <=> Penicilloic acid (R06363, EC 3.5.2.6). Catalysed by beta-lactamase class A: bla (MUN88_00685).
  Fe-coproporphyrin III <=> Coproporphyrin III. Fe-coproporphyrin III + 2 H+ <=> Coproporphyrin III + Fe2+ (R11329, EC 4.99.1.9). Catalysed by protoporphyrin/coproporphyrin ferrochelatase: hemH.
  Aminofructose 6-phosphate <=> Iminoerythrose 4-phosphate. Aminofructose 6-phosphate + D-Ribose 5-phosphate <=> Iminoerythrose 4-phosphate + Sedoheptulose 7-phosphate (R06590, EC 2.2.1.1). Catalysed by transketolase: MUN88_07025, tkt.
  Cadaverine <=> 5-Aminopentanal. Cadaverine + H2O + Oxygen <=> 5-Aminopentanal + Ammonia + Hydrogen peroxide (R06740, EC 1.4.3.21). Catalysed by primary-amine oxidase: MUN88_10975.
  AMP <=> ADP. ATP + AMP <=> 2 ADP (R00127, EC 2.7.4.3). Catalysed by adenylate kinase: MUN88_04850.
  IMP <=> 1-(5'-Phosphoribosyl)-5-formamido-4-imidazolecarboxamide. IMP + H2O <=> 1-(5'-Phosphoribosyl)-5-formamido-4-imidazolecarboxamide (R01127, EC 3.5.4.10). Catalysed by phosphoribosylaminoimidazolecarboxamide formyltransferase / IMP cyclohydrolase: purH (MUN88_02365).
  IMP <=> Xanthosine 5'-phosphate. IMP + NAD+ + H2O <=> Xanthosine 5'-phosphate + NADH + H+ (R01130, EC 1.1.1.205). Catalysed by IMP dehydrogenase: guaB (MUN88_05650).
  Xanthosine 5'-phosphate <=> Xanthine. Xanthosine 5'-phosphate + Diphosphate <=> Xanthine + 5-Phospho-alpha-D-ribose 1-diphosphate (R02142, EC 2.4.2.22, 2.4.2.8). Catalysed by hypoxanthine phosphoribosyltransferase: hpt (MUN88_05250); xanthine phosphoribosyltransferase: MUN88_12875.
  Xanthosine 5'-phosphate <=> Xanthosine. Xanthosine 5'-phosphate + H2O <=> Xanthosine + Orthophosphate (R02719, EC 3.1.3.5). Catalysed by 5'-nucleotidase / UDP-sugar diphosphatase: MUN88_00595.
  Xanthosine <=> Xanthine. Xanthosine + Orthophosphate <=> Xanthine + alpha-D-Ribose 1-phosphate (R02297, EC 2.4.2.1). Catalysed by purine-nucleoside phosphorylase: MUN88_18640; purine-nucleoside phosphorylase: deoD (MUN88_18990).
  L-Asparagine <=> L-Aspartate. L-Asparagine + H2O <=> L-Aspartate + Ammonia (R00485, EC 3.5.1.1). Catalysed by L-asparaginase: MUN88_16050.
  Sulfate <=> Adenylyl sulfate. ATP + Sulfate <=> Diphosphate + Adenylyl sulfate (R00529, EC 2.7.7.4). Catalysed by sulfate adenylyltransferase: sat (MUN88_07895).
  L-Asparagine <=> L-Aspartate. ATP + L-Aspartate + L-Glutamine + H2O <=> AMP + Diphosphate + L-Asparagine + L-Glutamate (R00578, EC 6.3.5.4). Catalysed by asparagine synthase (glutamine-hydrolysing): asnB (MUN88_12435), asnB (MUN88_18860).
  N-Acetylornithine <=> L-Ornithine. N-Acetylornithine + H2O <=> Acetate + L-Ornithine (R00669, EC 3.5.1.16). Catalysed by acetylornithine deacetylase: MUN88_07015, MUN88_00190.
  (S)-Lactate <=> Pyruvate. (S)-Lactate + NAD+ <=> Pyruvate + NADH + H+ (R00703, EC 1.1.1.27). Catalysed by L-lactate dehydrogenase: MUN88_19735.
  Ethanol <=> Acetaldehyde. Ethanol + NADP+ <=> Acetaldehyde + NADPH + H+ (R00746, EC 1.1.1.2). Catalysed by alcohol dehydrogenase (NADP+): MUN88_00900.
  5-Phosphoribosylamine <=> 5-Phospho-alpha-D-ribose 1-diphosphate. 5-Phosphoribosylamine + Diphosphate + L-Glutamate <=> L-Glutamine + 5-Phospho-alpha-D-ribose 1-diphosphate + H2O (R01072, EC 2.4.2.14). Catalysed by amidophosphoribosyltransferase: purF (MUN88_02380).
  L-Leucine <=> 4-Methyl-2-oxopentanoate. L-Leucine + H2O + NAD+ <=> 4-Methyl-2-oxopentanoate + Ammonia + NADH + H+ (R01088, EC 1.4.1.9). Catalysed by leucine dehydrogenase: bcd.
  L-Leucine <=> 4-Methyl-2-oxopentanoate. L-Leucine + 2-Oxoglutarate <=> 4-Methyl-2-oxopentanoate + L-Glutamate (R01090, EC 2.6.1.42). Catalysed by branched-chain amino acid aminotransferase: MUN88_16840.
  alpha-D-Glucose <=> beta-D-Glucose (R01602, EC 5.1.3.3). Catalysed by aldose 1-epimerase: MUN88_08605.
  beta-D-Glucose <=> beta-D-Glucose 6-phosphate. ATP + beta-D-Glucose <=> ADP + beta-D-Glucose 6-phosphate (R01600, EC 2.7.1.2). Catalysed by glucokinase: MUN88_15475.
  Apo-[acyl-carrier protein] <=> Acyl-carrier protein. CoA + Apo-[acyl-carrier protein] <=> Adenosine 3',5'-bisphosphate + Acyl-carrier protein (R01625, EC 2.7.8.7). Catalysed by holo-[acyl-carrier protein] synthase: acpS (MUN88_03115).
  alpha-D-Glucose <=> alpha-D-Glucose 6-phosphate. ATP + alpha-D-Glucose <=> ADP + alpha-D-Glucose 6-phosphate (R01786, EC 2.7.1.2). Catalysed by glucokinase: MUN88_15475.
  N-Acetylornithine <=> N-Acetyl-L-glutamate 5-semialdehyde. N-Acetylornithine + 2-Oxoglutarate <=> N-Acetyl-L-glutamate 5-semialdehyde + L-Glutamate (R02283, EC 2.6.1.11). Catalysed by acetylornithine/N-succinyldiaminopimelate aminotransferase: MUN88_08115.
  Prunasin <=> Mandelonitrile. Prunasin + H2O <=> Mandelonitrile + D-Glucose (R02558, EC 3.2.1.21). Catalysed by beta-glucosidase: MUN88_13715, MUN88_20450; beta-glucosidase: MUN88_20830.
  N6-Acetyl-LL-2,6-diaminoheptanedioate <=> LL-2,6-Diaminoheptanedioate. N6-Acetyl-LL-2,6-diaminoheptanedioate + H2O <=> Acetate + LL-2,6-Diaminoheptanedioate (R02733, EC 3.5.1.47). Catalysed by N-acetyldiaminopimelate deacetylase: MUN88_18480.
  Prunasin <=> Amygdalin. Prunasin + D-Glucose <=> Amygdalin + H2O (R02985, EC 3.2.1.21). Catalysed by beta-glucosidase: MUN88_13715, MUN88_20450; beta-glucosidase: MUN88_20830.
  Links (S)-2-Methylbutanoyl-CoA and CoA. (S)-2-Methylbutanoyl-CoA + Enzyme N6-(dihydrolipoyl)lysine <=> CoA + [Dihydrolipoyllysine-residue (2-methylpropanoyl)transferase] S-(2-methylbutanoyl)dihydrolipoyllysine (R03174, EC 2.3.1.168). Catalysed by 2-oxoisovalerate dehydrogenase E2 component (dihydrolipoyl transacylase): MUN88_15765.
  5-Phosphoribosylamine <=> 5'-Phosphoribosylglycinamide. ATP + 5-Phosphoribosylamine + Glycine <=> ADP + Orthophosphate + 5'-Phosphoribosylglycinamide (R04144, EC 6.3.4.13). Catalysed by phosphoribosylamine---glycine ligase: purD (MUN88_02360).
  5'-Phosphoribosylglycinamide <=> 5'-Phosphoribosyl-N-formylglycinamide. 10-Formyltetrahydrofolate + 5'-Phosphoribosylglycinamide <=> Tetrahydrofolate + 5'-Phosphoribosyl-N-formylglycinamide (R04325, EC 2.1.2.2). Catalysed by phosphoribosylglycinamide formyltransferase 1: purN (MUN88_02370).
  5'-Phosphoribosyl-N-formylglycinamide <=> 2-(Formamido)-N1-(5'-phosphoribosyl)acetamidine. ATP + 5'-Phosphoribosyl-N-formylglycinamide + L-Glutamine + H2O <=> ADP + Orthophosphate + 2-(Formamido)-N1-(5'-phosphoribosyl)acetamidine + L-Glutamate (R04463, EC 6.3.5.3). Catalysed by phosphoribosylformylglycinamidine synthase subunit PurS: purS (MUN88_02395); phosphoribosylformylglycinamidine synthase subunit PurQ / glutaminase: purQ; phosphoribosylformylglycinamidine synthase subunit PurL: purL (MUN88_02385).
  2-(Formamido)-N1-(5'-phosphoribosyl)acetamidine <=> Aminoimidazole ribotide. ATP + 2-(Formamido)-N1-(5'-phosphoribosyl)acetamidine <=> ADP + Orthophosphate + Aminoimidazole ribotide (R04208, EC 6.3.3.1). Catalysed by phosphoribosylformylglycinamidine cyclo-ligase: purM (MUN88_02375).
  Aminoimidazole ribotide <=> 5-Carboxyamino-1-(5-phospho-D-ribosyl)imidazole. ATP + Aminoimidazole ribotide + HCO3- <=> ADP + Orthophosphate + 5-Carboxyamino-1-(5-phospho-D-ribosyl)imidazole (R07404, EC 6.3.4.18). Catalysed by 5-(carboxyamino)imidazole ribonucleotide synthase: purK (MUN88_02410).
  5-Carboxyamino-1-(5-phospho-D-ribosyl)imidazole <=> 1-(5-Phospho-D-ribosyl)-5-amino-4-imidazolecarboxylate (R07405, EC 5.4.99.18). Catalysed by 5-(carboxyamino)imidazole ribonucleotide mutase: purE (MUN88_02415).
  1-(5-Phospho-D-ribosyl)-5-amino-4-imidazolecarboxylate <=> 1-(5'-Phosphoribosyl)-5-amino-4-(N-succinocarboxamide)-imidazole. ATP + 1-(5-Phospho-D-ribosyl)-5-amino-4-imidazolecarboxylate + L-Aspartate <=> ADP + Orthophosphate + 1-(5'-Phosphoribosyl)-5-amino-4-(N-succinocarboxamide)-imidazole (R04591, EC 6.3.2.6). Catalysed by phosphoribosylaminoimidazole-succinocarboxamide synthase: MUN88_02400.
  1-(5'-Phosphoribosyl)-5-amino-4-(N-succinocarboxamide)-imidazole <=> 1-(5'-Phosphoribosyl)-5-amino-4-imidazolecarboxamide. 1-(5'-Phosphoribosyl)-5-amino-4-(N-succinocarboxamide)-imidazole <=> Fumarate + 1-(5'-Phosphoribosyl)-5-amino-4-imidazolecarboxamide (R04559, EC 4.3.2.2). Catalysed by adenylosuccinate lyase: purB (MUN88_02405).
  1-(5'-Phosphoribosyl)-5-amino-4-imidazolecarboxamide <=> 1-(5'-Phosphoribosyl)-5-formamido-4-imidazolecarboxamide. 10-Formyltetrahydrofolate + 1-(5'-Phosphoribosyl)-5-amino-4-imidazolecarboxamide <=> Tetrahydrofolate + 1-(5'-Phosphoribosyl)-5-formamido-4-imidazolecarboxamide (R04560, EC 2.1.2.3). Catalysed by phosphoribosylaminoimidazolecarboxamide formyltransferase / IMP cyclohydrolase: purH.
  2-Octaprenyl-6-methoxy-1,4-benzoquinone <=> 2-Octaprenyl-3-methyl-6-methoxy-1,4-benzoquinone. 2-Octaprenyl-6-methoxy-1,4-benzoquinone + S-Adenosyl-L-methionine <=> 2-Octaprenyl-3-methyl-6-methoxy-1,4-benzoquinone + S-Adenosyl-L-homocysteine (R04990). Catalysed by demethylmenaquinone methyltransferase / 2-methoxy-6-polyprenyl-1,4-benzoquinol methylase: MUN88_16145.
  Links Sinigrin and Sinigrin-6-phosphate. Sinigrin + Protein N(pi)-phospho-L-histidine <=> Sinigrin-6-phosphate + Protein histidine (R13791, EC 2.7.1.-). Catalysed by beta-glucoside PTS system EIICBA component: MUN88_01995.
  UDP-glucose <=> D-Glucose 1-phosphate. UTP + D-Glucose 1-phosphate <=> Diphosphate + UDP-glucose (R00289, EC 2.7.7.9). Catalysed by UTP--glucose-1-phosphate uridylyltransferase: galU (MUN88_09780), galU (MUN88_09880), galU (MUN88_10895).
  D-Fructose <=> D-Fructose 6-phosphate. ATP + D-Fructose <=> ADP + D-Fructose 6-phosphate (R00760, EC 2.7.1.4). Catalysed by fructokinase: MUN88_21200.
  Sucrose <=> D-Fructose. Sucrose + H2O <=> D-Fructose + D-Glucose (R00801, EC 3.2.1.20). Catalysed by alpha-glucosidase: MUN88_10700.
  Links UDP-glucose and UDP-6-sulfoquinovose. UDP-glucose + Sulfite <=> UDP-6-sulfoquinovose + H2O (R05775, EC 3.13.1.1). Catalysed by UDP-sulfoquinovose synthase: MUN88_01630.
  (S)-3-Methyl-2-oxopentanoic acid + Enzyme N6-(lipoyl)lysine <=> [Dihydrolipoyllysine-residue (2-methylpropanoyl)transferase] S-(2-methylbutanoyl)dihydrolipoyllysine + CO2 (R04225, EC 1.2.4.4). Catalysed by 2-oxoisovalerate dehydrogenase E1 component subunit alpha: MUN88_15755; 2-oxoisovalerate dehydrogenase E1 component subunit beta: MUN88_15760.
  Enzyme N6-(dihydrolipoyl)lysine + NAD+ <=> Enzyme N6-(lipoyl)lysine + NADH + H+ (R07618, EC 1.8.1.4). Catalysed by dihydrolipoyl dehydrogenase: lpdA.
  Sinigrin-6-phosphate + H2O <=> Allyl isothiocyanate + Sulfate + D-Glucose 6-phosphate (R13792, EC 3.2.1.86). Catalysed by 6-phospho-beta-glucosidase: MUN88_01990, MUN88_04025, MUN88_20440.

Other genes on the map:
  plsX (MUN88_17925): phosphate acyltransferase PlsX [K03621; EC 2.3.1.274]

Name of this pathway: Biosynthesis of secondary metabolites - Gracilibacillus caseinilyticus
KEGG pathway gcs01110

Modules complete in this genome:
  Valine/isoleucine biosynthesis, pyruvate => valine / 2-oxobutanoate => isoleucine (M00019)
  Cysteine biosynthesis, serine => cysteine (M00021)
  Shikimate pathway, phosphoenolpyruvate + erythrose-4P => chorismate (M00022)
  Tryptophan biosynthesis, chorismate => tryptophan (M00023)
  Riboflavin biosynthesis, plants and bacteria, GTP => riboflavin/FMN/FAD (M00125)
  C10-C20 isoprenoid biosynthesis, bacteria (M00364)
  Histidine biosynthesis, PRPP => histidine (M00026)
  Menaquinone biosynthesis, chorismate (+ polyprenyl-PP) => menaquinol (M00116)
  Pantothenate biosynthesis, valine/L-aspartate => pantothenate (M00119)
  Threonine biosynthesis, aspartate => homoserine => threonine (M00018)
  C5 isoprenoid biosynthesis, non-mevalonate pathway (M00096)
  Leucine biosynthesis, 2-oxoisovalerate => 2-oxoisocaproate (M00432)
  Siroheme biosynthesis, glutamyl-tRNA => siroheme (M00846)

Related pathways:
  Glycolysis / Gluconeogenesis; Citrate cycle (TCA cycle); Pentose phosphate pathway; Ascorbate and aldarate metabolism; Ubiquinone and other terpenoid-quinone biosynthesis; Arginine biosynthesis; Purine metabolism; Alanine, aspartate and glutamate metabolism; Glycine, serine and threonine metabolism; Monobactam biosynthesis; Cysteine and methionine metabolism; Valine, leucine and isoleucine degradation; Valine, leucine and isoleucine biosynthesis; Lysine biosynthesis; Penicillin and cephalosporin biosynthesis; Carbapenem biosynthesis; Histidine metabolism; Tryptophan metabolism; Phenylalanine, tyrosine and tryptophan biosynthesis; Novobiocin biosynthesis; Phenazine biosynthesis; Cyanoamino acid metabolism; Starch and sucrose metabolism; Streptomycin biosynthesis; Polyketide sugar unit biosynthesis; Acarbose and validamycin biosynthesis; Glycerophospholipid metabolism; Glyoxylate and dicarboxylate metabolism; Butanoate metabolism; Riboflavin metabolism; Pantothenate and CoA biosynthesis; Porphyrin metabolism; Terpenoid backbone biosynthesis; Biosynthesis of various plant secondary metabolites; Biosynthesis of siderophore group nonribosomal peptides
